Cardiolipin Biosynthesis CL(a-13:0/a-13:0/15:0/24:0) (SMP0348292)

Organism: Homo sapiens
Category: Metabolite Pathway / Metabolic

Summary:
Cardiolipin (CL) is an important component of the inner mitochondrial membrane where it constitutes about 20% of the total lipid composition. It is essential for the optimal function of numerous enzymes that are involved in mitochondrial energy metabolism (Wikipedia). Cardiolipin biosynthesis occurs mainly in the mitochondria, but there also exists an alternative synthesis route for CDP-diacylglycerol that takes place in the endoplasmic reticulum. This second route may supplement this pathway. All membrane-localized enzymes are coloured dark green in the image. First, dihydroxyacetone phosphate (or glycerone phosphate) from glycolysis is used by the cytosolic enzyme glycerol-3-phosphate dehydrogenase [NAD(+)] to synthesize sn-glycerol 3-phosphate. Second, the mitochondrial outer membrane enzyme glycerol-3-phosphate acyltransferase esterifies an acyl-group to the sn-1 position of sn-glycerol 3-phosphate to form 1-acyl-sn-glycerol 3-phosphate (lysophosphatidic acid or LPA). Third, the enzyme 1-acyl-sn-glycerol-3-phosphate acyltransferase converts LPA into phosphatidic acid (PA or 1,2-diacyl-sn-glycerol 3-phosphate) by esterifying an acyl-group to the sn-2 position of the glycerol backbone. PA is then transferred to the inner mitochondrial membrane to continue cardiolipin synthesis. Fourth, magnesium-dependent phosphatidate cytidylyltransferase catalyzes the conversion of PA into CDP-diacylglycerol. Fifth, CDP-diacylglycerol--glycerol-3-phosphate 3-phosphatidyltransferase synthesizes phosphatidylglycerophosphate (PGP). Sixth, phosphatidylglycerophosphatase and protein-tyrosine phosphatase dephosphorylates PGP to form phosphatidylglycerol (PG). Last, cardiolipin synthase catalyzes the synthesis of cardiolipin by transferring a phosphatidyl group from a second CDP-diacylglycerol to PG. It requires a divalent metal cation cofactor.

Reactions among these elements:
1. Dihydroxyacetone phosphate + NADH => Glycerol 3-phosphate + NAD; catalysed by Glycerol-3-phosphate dehydrogenase [NAD(+)], cytoplasmic (GPD1)
2. Anteisotridecanoyl-CoA + Glycerol 3-phosphate => Coenzyme A + LysoPA(a-13:0/0:0); catalysed by Glycerol-3-phosphate acyltransferase (GPAM)
3. LysoPA(a-13:0/0:0) + Anteisotridecanoyl-CoA => PA(a-13:0/a-13:0) + Coenzyme A; catalysed by 1-Acyl-sn-glycerol-3-phosphate acyltransferase epsilon (AGPAT5)
4. Cytidine triphosphate + PA(a-13:0/a-13:0) => Pyrophosphate + CDP-DG(a-13:0/a-13:0); catalysed by Phosphatidate cytidylyltransferase 2 (CDS2)
5. CDP-DG(a-13:0/a-13:0) + Glycerol 3-phosphate => PGP(a-13:0/a-13:0) + Cytidine monophosphate; catalysed by CDP-diacylglycerol--glycerol-3-phosphate 3-phosphatidyltransferase, mitochondrial (PGS1)

Proteins:
Glycerol-3-phosphate dehydrogenase [NAD(+)], cytoplasmic (GPD1, P21695); 1-Acyl-sn-glycerol-3-phosphate acyltransferase epsilon (AGPAT5, Q9NUQ2); Phosphatidate cytidylyltransferase 2 (CDS2, O95674); CDP-diacylglycerol--glycerol-3-phosphate 3-phosphatidyltransferase, mitochondrial (PGS1, Q32NB8); Phosphatidylglycerophosphatase and protein-tyrosine phosphatase 1 (PTPMT1, Q8WUK0); Cardiolipin synthase (CRLS1, Q9UJA2); Glycerol-3-phosphate acyltransferase

Genes in the diagram:
GPAM

Metabolites:
Anteisotridecanoyl-CoA; CDP-DG(15:0/24:0); CDP-DG(a-13:0/a-13:0); Coenzyme A; Cytidine monophosphate; Cytidine triphosphate; Dihydroxyacetone phosphate; Glycerol 3-phosphate; Hydrogen Ion; LysoPA(a-13:0/0:0); NAD; NADH; PA(a-13:0/a-13:0); PG(16:0/16:0); PGP(a-13:0/a-13:0); Phosphate; Pyrophosphate; Water

References:
PMID 16678169, PMID 21173190, PMID 22409430, PMID 18238778, PMID 16460752, PMID 24549054, PMID 7772607, PMID 14702039, PMID 17974005